Automatically generated model for Zebrafish-Full-wt - Zebrafish-Full-wt (SimonLammmm/ad-pd-retinoid), a genome-scale metabolic model of an organism or community that the file does not name: subsystems with one or two reactions
The model file names no subsystems; reactions are grouped by the subsystem or pathway that their identifiers have in BiGG, VMH, KEGG or MetaCyc, so a group may be only a fragment of its pathway.

- O2 + 4 H+ + 4 Fe2+ => 2 H2O + 4 Fe3+ in the cytoplasm. Fe(II):oxygen oxidoreductase; [cytosol] (EC 1.16.3.1), no gene assigned.
- O2 + 4 H+ + 4 Fe2+ => 2 H2O + 4 Fe3+ in the extracellular space. Fe(II):oxygen oxidoreductase; [plasma membrane] (EC 1.16.3.1), no gene assigned.
Subsystem: Porphyrin and chlorophyll metabolism

- H2O + S-Adenosyl-L-homocysteine => L-Homocysteine + Adenosine in the cytoplasm. S-Adenosyl-L-homocysteine hydrolase [cytosol] (EC 3.3.1.1), no gene assigned.
Subsystem: Methionine and cysteine metabolism

- NADP+ + L-Malate => NADPH + CO2 + Pyruvate + H+ in the cytoplasm. (S)-Malate:NADP+ oxidoreductase(oxaloacetate-decarboxylating) [cytosol] (EC 1.1.1.40), no gene assigned.
- H2O + Diphosphate => 2 Phosphate + H+ in the cytoplasm. inorganic diphosphatase [cytosol] (EC 3.6.1.1), no gene assigned.
Subsystem: Anaplerotic Reactions

- 2 Acetyl-CoA <=> CoA + Acetoacetyl-CoA in the cytoplasm. Acetyl-CoA:acetyl-CoA C-acetyltransferase [endoplasmic reticulum membrane] (EC 2.3.1.9), no gene assigned.
- ATP + Acetyl-CoA + Bicarbonate => ADP + Phosphate + H+ + Malonyl-CoA in the cytoplasm. acetyl-CoA carboxylase  [cytosol] (EC 6.4.1.2), no gene assigned.
Subsystem: Membrane Lipid Metabolism

- H2O + NAD+ + L-Glutamate 5-semialdehyde <=> NADH + L-Glutamate + H+ in the mitochondrial matrix. L-Glutamate 5-semialdehyde:NAD+ oxidoreductase [mitochondria] (EC 1.5.1.12), no gene assigned.
Subsystem: UREA CYCLE

- NADP+ + Isocitrate <=> NADPH + CO2 + 2-Oxoglutarate + H+ in the mitochondrial matrix. Isocitrate:NADP+ oxidoreductase (decarboxylating) [mitochondria] (EC 1.1.1.42), no gene assigned.
Subsystem: Glutathione metabolism

- H2O + UDP-N-acetyl-D-glucosamine => UDP + N-Acetyl-D-mannosamine in the cytoplasm. UDP-N-acetyl-D-glucosamine 2-epimerase [cytosol] (EC 5.1.3.14), no gene assigned.
Subsystem: Amino sugar and nucleotide sugar metabolism

- ATP + Adenosine 5'-phosphosulfate => ADP + 3'-Phosphoadenylyl sulfate in the cytoplasm. ATP:adenylylsulfate 3'-phosphotransferase [cytosol] (EC 2.7.1.25), no gene assigned.
- H2O + L-Cysteine => Ammonia + Pyruvate + Hydrogen sulfide in the cytoplasm. L-Cysteine hydrogen-sulfide-lyase (deaminating; pyruvate-forming) [cytosol] (EC 4.4.1.1), no gene assigned.
Subsystem: Cysteine Metabolism

- H2O + FMN => Phosphate + Riboflavin in the cytoplasm. riboflavin-5-phosphate phosphohydrolase (acid optimum) [cytosol] (EC 3.1.3.2), no gene assigned.
- H2O + NMN => Phosphate + N Ribosylnicotinamide C11H15N2O5 in the cytoplasm. Nicotinamide ribonucleotide phosphohydrolase [cytosol] (EC 3.1.3.5), no gene assigned.
Subsystem: Vitamin B2 metabolism

- ATP + Ammonia + UTP => ADP + Phosphate + CTP in the cytoplasm. UTP:ammonia ligase (ADP-forming) [cytosol] (EC 6.3.4.2), no gene assigned.
Subsystem: Nucleotide Metabolism

- Hydrogen peroxide + Methanol => 2 H2O + Formaldehyde in the cytoplasm. methanol:hydrogen-peroxide oxidoreductase [cytosol] (EC 1.11.1.7), no gene assigned.
Subsystem: Redox Metabolism

- ATP + Thiamine diphosphate => ADP + Thiamin triphosphate C12H16N4O10P3S in the cytoplasm. ATP:thiamine-diphosphate phosphotransferase [cytosol] (EC 2.7.6.2), no gene assigned.
- H2O + Thiamin triphosphate C12H16N4O10P3S => Phosphate + Thiamine diphosphate in the cytoplasm. Thiamin-triphosphate phosphohydrolase [cytosol] (EC 3.6.1.28), no gene assigned.
Subsystem: Thiamine metabolism

- 2 Farnesyl diphosphate [membrane] => Diphosphate [cytoplasm] + Presqualene diphosphate [membrane]. Farnesyl-diphosphate:farnesyl-diphosphate farnesyltransferase [endoplasmic reticulum membrane] (EC 2.5.1.21), no gene assigned.
Subsystem: Inorganic Ion Transport and Metabolism

- 2-Oxoglutarate + L-Tyrosine <=> L-Glutamate + 2-Hydroxy-3-(4-hydroxyphenyl)propenoate in the cytoplasm. L-tyrosine:2-oxoglutarate aminotransferase [cytosol] (EC 2.6.1.1), no gene assigned.
Subsystem: Tyrosine, Tryptophan, and Phenylalanine Metabolism

- 2-Oxoglutarate + L-Tyrosine <=> L-Glutamate + 2-Hydroxy-3-(4-hydroxyphenyl)propenoate in the mitochondrial matrix. L-tyrosine:2-oxoglutarate aminotransferase [mitochondria] (EC 2.6.1.1, 2.6.1.5), no gene assigned.
Subsystem: Ubiquinone and other terpenoid-quinone biosynthesis

- L-Threonine => Glycine + Acetaldehyde in the cytoplasm. L-threonine acetaldehyde-lyase (glycine-forming) [cytosol] (EC 4.1.2.5), no gene assigned.
Subsystem: Threonine and Lysine Metabolism

- L-Serine + Hydrogen sulfide => H2O + L-Cysteine in the cytoplasm. L-serine hydro-lyase (adding hydrogen sulfide, L-cysteine-forming) [cytosol] (EC 4.2.1.22), no gene assigned.
Subsystem: Glycine, serine, alanine, and threonine metabolism

- ITP + Cytidine => CMP + IDP in the cytoplasm. ITP:cytidine 5'-phosphotransferase [cytosol] (EC 2.7.1.48), no gene assigned.
- ATP + DUMP <=> ADP + DUDP in the cytoplasm. ATP:dUMP phosphotransferase [cytosol] (EC 2.7.4.9), no gene assigned.
Subsystem: Nucleotide interconversion

- ATP + N-Acetyl-D-glucosamine => ADP + N-Acetyl-D-glucosamine 6-phosphate in the cytoplasm. ATP:N-acetyl-D-glucosamine 6-phosphotransferase [cytosol] (EC 2.7.1.59), no gene assigned.
Subsystem: Murein Recycling

- ATP + (R)-Glycerate => ADP + 3-Phospho-D-glycerate in the cytoplasm. ATP:(R)-glycerate 3-phosphotransferase [cytosol] (EC 2.7.1.31), no gene assigned.
Subsystem: Glyoxylate Metabolism

- NADH + H+ + 6,7-Dihydrobiopterin => NAD+ + Tetrahydrobiopterin in the cytoplasm. 5,6,7,8-tetrahydrobiopterin:NAD+ oxidoreductase [cytosol] (EC 1.5.1.34), no gene assigned.
Subsystem: Tetrahydrobiopterin

- NADPH + H+ + 6,7-Dihydrobiopterin => NADP+ + Tetrahydrobiopterin in the cytoplasm. 5,6,7,8-tetrahydrobiopterin:NADP+ oxidoreductase [cytosol] (EC 1.5.1.34), no gene assigned.
Subsystem: TETRAHYDROBIOPTERIN METABOLISM

- O2 + L-Phenylalanine + Tetrahydrobiopterin => H2O + L-Tyrosine + 6,7-Dihydrobiopterin in the cytoplasm. L-Phenylalanine,tetrahydrobiopterin:oxygen oxidoreductase (4-hydroxylating) [cytosol] (EC 1.14.16.1), no gene assigned.
Subsystem: Homogentisate Pathway

- H2O + Crotonoyl-CoA <=> (S)-3-Hydroxybutanoyl-CoA in the mitochondrial matrix. (S)-3-Hydroxybutanoyl-CoA hydro-lyase [mitochondria] (EC 4.2.1.17), no gene assigned.
- NAD+ + (S)-3-Hydroxybutanoyl-CoA <=> NADH + H+ + Acetoacetyl-CoA in the mitochondrial matrix. (S)-3-Hydroxybutanoyl-CoA:NAD+ oxidoreductase [mitochondria] (EC 1.1.1.35), no gene assigned.
Subsystem: Tryptophan metabolism

- Acetyl-CoA + D-Glucosamine 6-phosphate => CoA + N-Acetyl-D-glucosamine 6-phosphate in the cytoplasm. acetyl-CoA:D-glucosamine-6-phosphate N-acetyltransferase [cytosol] (EC 2.3.1.4), no gene assigned.
- N-Acetyl-D-glucosamine 6-phosphate <=> N-Acetyl-D-glucosamine 1-phosphate in the cytoplasm. N-Acetyl-D-glucosamine 1-phosphate 1,6-phosphomutase [cytosol] (EC 5.4.2.3), no gene assigned.
Subsystem: Aminosugars metabolism

- 2 NADPH + 2 H+ + Hydroxymethylglutaryl CoA C27H39N7O20P3S => 2 NADP+ + CoA + R Mevalonate C6H11O4 in the cytoplasm. (R)-Mevalonate:NADP+ oxidoreductase (CoA acylating) [endoplasmic reticulum membrane] (EC 1.1.1.34), no gene assigned.
Subsystem: Sterol Biosynthesis

- Diphosphate + Xanthosine 5'-phosphate <=> 5-Phospho-alpha-D-ribose 1-diphosphate + Xanthine in the cytoplasm. XMP:pyrophosphate phosphoribosyltransferase [cytosol] (EC 2.4.2.8), no gene assigned.
Subsystem: Purine catabolism

- ATP + Diacylglycerol => ADP + Phosphatidate in the cytoplasm. ATP:1,2-diacylglycerol 3-phosphotransferase [plasma membrane] (EC 2.7.1.107), no gene assigned.
Subsystem: Cell Wall/Membrane/Envelope Metabolism

- ATP + R Mevalonate C6H11O4 => ADP + R 5-Phosphomevalonate C6H10O7P in the cytoplasm. ATP:(R)-mevalonate 5-phosphotransferase [cytosol] (EC 2.7.1.36), no gene assigned.
- ATP + R 5-Phosphomevalonate C6H10O7P => ADP + R 5-Diphosphomevalonate C6H10O10P2 in the cytoplasm. ATP:(R)-5-phosphomevalonate phosphotransferase [cytosol] (EC 2.7.4.2), no gene assigned.
Subsystem: Squalene and cholesterol synthesis

- NADP+ + Estradiol c <=> NADPH + H+ + Estrone c in the cytoplasm. Estradiol-17beta:NADP+ 17-oxidoreductase [endoplasmic reticulum membrane] (EC 1.1.1.62), no gene assigned.
Subsystem: Steroid Metabolism

- NADH + H+ + Biliverdin => NAD+ + Bilirubin in the cytoplasm. Bilirubin:NAD+ oxidoreductase [cytosol] (EC 1.3.1.24), no gene assigned.
- NADPH + H+ + Biliverdin <=> NADP+ + Bilirubin in the cytoplasm. Bilirubin:NADP+ oxidoreductase [cytosol] (EC 1.3.1.24), no gene assigned.
Subsystem: Heme Degradation

- H2O + NAD+ + 4-Aminobutanal <=> NADH + H+ + 4-Aminobutanoate in the mitochondrial matrix. 4-aminobutanal:NAD+ 1-oxidoreductase; [mitochondria] (EC 1.2.1.3), no gene assigned.
Subsystem: Other Amino Acid Metabolism

- H2O + NAD+ + 4-Hydroxyphenylacetaldehyde => NADH + H+ + 4-Hydroxyphenylacetate in the cytoplasm. 4-Hydroxyphenylacetaldehyde:NAD+ oxidoreductase [cytosol] (EC 1.2.1.5), no gene assigned.
Subsystem: Aromatic Acid Breakdown

- NADPH [cytoplasm] + H+ [cytoplasm] + Presqualene diphosphate [membrane] => NADP+ [cytoplasm] + Diphosphate [cytoplasm] + Squalene C30H50 [membrane]. Presqualene diphosphate:farnesyl-diphosphate farnesyltransferase [endoplasmic reticulum membrane] (EC 2.5.1.21), no gene assigned.
- NADPH [cytoplasm] + H+ [cytoplasm] + Chlstol r [membrane] => NADP+ [cytoplasm] + Lthstrl r [membrane]. lanosterol D24-reductase [endoplasmic reticulum membrane] (EC 1.3.1.72), no gene assigned.
Subsystem: Biosynthesis of steroids

- ATP + Pantetheine 4'-phosphate => Diphosphate + Dephospho-CoA in the cytoplasm. ATP:pantetheine-4'-phosphate adenylyltransferase [cytosol] (EC 2.7.7.3), no gene assigned.
- H2O + Dephospho-CoA => AMP + Pantetheine 4'-phosphate in the extracellular space. Dephospho-CoA nucleotidohydrolase [plasma membrane] (EC 3.6.1.9), no gene assigned.
Subsystem: COA SYNTHESIS

- NAD+ + Retinol cis 11 c <=> NADH + H+ + Retinal 11 cis c in the endoplasmic reticulum lumen. 11-cis-Retinol:NAD+ oxidoreductase [endoplasmic reticulum] (EC 1.1.1.105), no gene assigned.
Subsystem: Retinol metabolism

- ATP + Glycine + 5-Phospho-beta-D-ribosylamine => ADP + Phosphate + N1-(5-Phospho-D-ribosyl)glycinamide in the cytoplasm. 5-Phospho-D-ribosylamine:glycine ligase (ADP-forming) [cytosol] (EC 6.3.4.13), no gene assigned.
- ATP + L-Aspartate + 5-amino-1-(5-phospho-D-ribosyl)imidazole-4-carboxylate <=> ADP + Phosphate + (S)-2-[5-Amino-1-(5-phospho-D-ribosyl)imidazole-4-carboxamido]succinate in the cytoplasm. 1-(5-Phosphoribosyl)-5-amino-4-carboxyimidazole:L-aspartate ligase (ADP-forming) [cytosol] (EC 6.3.2.6), no gene assigned.
Subsystem: Purine synthesis

- 5-amino-1-(5-phospho-D-ribosyl)imidazole-4-carboxylate <=> CO2 + 5-amino-1-(5-phospho-D-ribosyl)imidazole in the cytoplasm. 1-(5-phospho-D-ribosyl)-5-amino-4-imidazolecarboxylate carboxy-lyase [cytosol] (EC 4.1.1.21), no gene assigned.
Subsystem: IMP Biosynthesis

- ATP + Bicarbonate + Holo-[carboxylase] <=> ADP + Phosphate + Carboxybiotin-carboxyl-carrier protein in the cytoplasm. biotin-carboxyl-carrier-protein:carbon-dioxide ligase (ADP-forming) [cytosol] (EC 6.3.4.14), no gene assigned.
Subsystem: Biotin metabolism

- CMP [cytoplasm] + Plasmenylethanolamine [membrane] <=> CDPethanolamine C11H19N4O11P2 [cytoplasm] + 1-Alkenyl-2-acylglycerol [membrane]. aminoalcoholphosphotransferase (AAPT1) [endoplasmic reticulum membrane] (EC 2.7.8.1), no gene assigned.
Subsystem: Cell wall biosynthesis

- 3 NADPH [cytoplasm] + 3 O2 [cytoplasm] + 3 H+ [cytoplasm] + 14-Demethyllanosterol [membrane] => 4 H2O [cytoplasm] + 3 NADP+ [cytoplasm] + 4alpha-Methylzymosterol-4-carboxylate [membrane]. SMO2-2 (sterol 4-alpha-methyl-oxidase 2); C-4 methylsterol oxidase [endoplasmic reticulum membrane] (EC 1.14.13.72), no gene assigned.
Subsystem: Sterol Metabolism

- Alpha-D-Ribose 1-phosphate + 5-Fluorouracil <=> Phosphate + 5-Fluorouridine monophosphate in the cytoplasm. 5-fluorouridine:phosphate alpha-D-ribosyltransferase [cytosol] (EC 2.4.2.3), no gene assigned.
- 5-Phospho-alpha-D-ribose 1-diphosphate + 5-Fluorouracil => Diphosphate + 5-Fluorouridine monophosphate in the cytoplasm. 5-fluorouridine monophosphate:diphosphate phospho-alpha-D-ribosyl-transferase [cytosol] (EC 2.4.2.10), no gene assigned.
Subsystem: Drug metabolism - other enzymes

- H+ [cytoplasm] + N-Acetylneuraminate [cytoplasm] <=> H+ [lysosomal lumen] + N-Acetylneuraminate [lysosomal lumen]. N-acetylneuraminate transport into lysososme, no gene assigned.
- H2O [cytoplasm] + ATP [cytoplasm] + 3 H+ [cytoplasm] => ADP [cytoplasm] + Phosphate [cytoplasm] + 4 H+ [lysosomal lumen]. V-type ATPase, H+ transporting, lysosomal (EC 3.6.3.14), no gene assigned.
Subsystem: Transport, Lysosomal

- 2 Hydrogen peroxide => 2 H2O + O2 in the mitochondrial matrix. 2-Oxobutanoate dehydrogenase [cytosol] (EC 1.11.1.6), no gene assigned.
- 2 H+ + 2 Superoxide anion => O2 + Hydrogen peroxide in the mitochondrial matrix. superoxide dismutase [mitochondria] (EC 1.15.1.1), no gene assigned.
Subsystem: ROS Detoxification

- propionyl-carnitine [cytoplasm] => propionyl-carnitine [mitochondrial matrix]. transport into the mitochondria from cytosol (carnitine) [mitochondria], no gene assigned.
- CoA + propionyl-carnitine => Propanoyl-CoA + L-Carnitine in the mitochondrial matrix. carnitine O-aceyltransferase [mitochondria] (EC 2.3.1.7), no gene assigned.
Subsystem: Carnitine shuttle

- L-Glutamate 5-semialdehyde <=> H2O + H+ + 1-Pyrroline-5-carboxylate in the mitochondrial matrix. L-glutamate 5-semialdehyde dehydratase, reversible, spontaneous [mitochondria], no gene assigned.
Subsystem: Proline Metabolism

- H2O + O2 + Spermine C10H30N4 <=> Hydrogen peroxide + Spermidine + beta-Aminopropion aldehyde in the cytoplasm. Spermine oxidase, no gene assigned.
Subsystem: SPERMINE DEGRADATION

- 1-Acyl sn glycerol 3-phosphate C1920H3622O700P100 [cytoplasm] + Lnlccoa c [membrane] => CoA [cytoplasm] + Phosphatidate [cytoplasm]. 1-acylglycerol-3-phosphate O-acyltransferase 1 (C16:0, C18:2) (EC 2.7.1.48), no gene assigned.
Subsystem: Expanded DAG metabolism

- L-Ascorbate + 2 Fe3+ => 2 H+ + Dhdascb c + 2 Fe2+ in the extracellular space. Fe(III) reduction (ascorbate)[extracellular], no gene assigned.
Subsystem: Heme Biosynthesis